One subsystem of Empty model structure (h-escoffier/vibrio-natriegens-apparent-turnover-numbers-example-simulations), a genome-scale metabolic model of Homo sapiens: 17 reactions and 17 genes.
The model file names no subsystems; reactions are grouped by the subsystem or pathway that their identifiers have in BiGG, VMH, KEGG or MetaCyc, so a group may be only a fragment of its pathway.

- adeninec + PRPPc → AMPc + Ppic in the cytosol. APRT (EC 2.4.2.8, 2.4.2.7), encoded by APRT. KEGG R00190.
- AMPc + ATPc ⇌ 2 ADPc in the cytosol. cAK (EC 2.7.4.10, 2.7.4.4, 2.7.4.8, 2.7.4.3), encoded by AK2 or AK1 or AK7 or AK5. KEGG R00127.
- ATPc + GMPc ⇌ ADPc + GDPc in the cytosol. GUK1 (EC 2.7.4.8), encoded by GUK1. KEGG R00332.
- ATPc + UMPc ⇌ ADPc + UDPc in the cytosol. CMPK1 (EC 2.7.4.14, 2.7.4.22, 2.7.4.4, 2.7.4.8, 2.7.4.25), encoded by CMPK1. KEGG R00158.
- ADPc + dUDPc ⇌ ATPc + dUMPc in the cytosol. CMPK2 (EC 2.7.4.9, 2.7.4.14, 2.7.4.4, 2.7.4.13), encoded by DTYMK. KEGG R02098.
- ATPc + UDPc ⇌ ADPc + UTPc in the cytosol. NME1 (EC 2.7.4.6), encoded by NME3 or NME7 or NME6 or (NME1 and NME2). KEGG R00156.
- ADPc + CTPc ⇌ ATPc + CDPc in the cytosol. NME2 (EC 2.7.4.6), encoded by NME3 or NME7 or NME6 or (NME1 and NME2). KEGG R00570.
- ADPc + CDPc ⇌ ATPc + CMPc in the cytosol. CMPK3 (EC 2.7.4.25, 2.7.4.14), encoded by CMPK1. KEGG R00512.
- adenosinec + ATPc → ADPc + AMPc + Hc in the cytosol. ADK (EC 2.7.1.74, 2.7.1.20, 2.7.1.11), encoded by ADK. KEGG R00185.
- ATPc + dGDPc ⇌ ADPc + dGTPc in the cytosol. dGTPsynth (EC 2.7.4.6), encoded by NME3 or NME7 or NME6 or (NME1 and NME2). KEGG R01857.
- ATPc + dADPc ⇌ ADPc + dATPc in the cytosol. dATPsynth (EC 2.7.4.6), encoded by NME3 or NME7 or NME6 or (NME1 and NME2). KEGG R01137.
- ATPc + dCDPc ⇌ ADPc + dCTPc in the cytosol. dCTPsynth (EC 2.7.4.6), encoded by NME3 or NME7 or NME6 or (NME1 and NME2). KEGG R02326.
- ATPc + dTMPc ⇌ ADPc + dTDPc in the cytosol. dTDPsynth (EC 2.7.4.9, 2.7.4.12, 2.7.4.13), no gene assigned. KEGG R02094.
- ATPc + dTDPc ⇌ ADPc + dTTPc in the cytosol. dTTPsynth (EC 2.7.4.6), encoded by NME3 or NME7 or NME6 or (NME1 and NME2). KEGG R02093.
- ATPc + GDPc → ADPc + GTPc in the cytosol. GTPsynth (EC 2.7.4.6), encoded by NME3 or NME7 or NME6 or (NME1 and NME2). KEGG R00330.
- Thymidine + ATPc → dTMPc + ADPc + Hc in the cytosol. Thymidine kinase (ATP:thymidine) (EC 2.7.1.145, 2.7.1.76, 2.7.1.21), encoded by TK2 or TK1. KEGG R01567.
- dUMPc + 5_10methyleneTHFc ⇌ dihydrofolatec + dTMPc in the cytosol. TYMS (EC 2.1.1.45), encoded by TYMS. KEGG R02101.

Subsystem: Nucleotide Salvage Pathway